Quorum sensing - Escherichia coli O18:K1 PMV-1 (ExPEC)
KEGG pathway ecoi02024
Organism: Escherichia coli O18:K1 PMV-1 (ExPEC) (Prokaryotes > Bacteria > Enterobacteria > Escherichia)
The steps and any description are KEGG's general ones. This genome's genes are matched to them by orthology.
Class: Cellular Processes > Cellular community - prokaryotes

Interactions and regulation (reference wiring, genes placed by orthology):
- qseC activates basR_1, kdpE and qseF_2 by phosphorylation.
- basR_1 induces expression of flhD and flhC.
- qseE activates qseF_2 by phosphorylation.
- luxS is linked to R-THMF (relation type not given).
- sdiA induces expression of gadB/gadA and gadC.
- crp induces expression of zur.

Genes:
- luxS (ECOPMV1_02943): S-ribosylhomocysteine lyase [K07173; EC 4.4.1.21]
- hfq (ECOPMV1_04636): Host factor-I protein [K03666]
- trpE (ECOPMV1_01459): Anthranilate synthase component 1 [K01657; EC 4.1.3.27]
- aroG_1 (ECOPMV1_00757): Phospho-2-dehydro-3-deoxyheptonate aldolase, Phe-sensitive [K01626; EC 2.5.1.54]
- aroG_2 (ECOPMV1_01803): Phospho-2-dehydro-3-deoxyheptonate aldolase, Phe-sensitive [K01626; EC 2.5.1.54]
- aroF (ECOPMV1_02831): Phospho-2-dehydro-3-deoxyheptonate aldolase, Tyr-sensitive [K01626; EC 2.5.1.54]
- qseC (ECOPMV1_03332): Sensor protein qseC [K07645; EC 2.7.13.3]
- basR_1 (ECOPMV1_03331): Transcriptional regulatory protein BasR [K07666]
- qseE (ECOPMV1_02736): Sensor histidine kinase QseE [K07711; EC 2.7.13.3]
- qseF_2 (ECOPMV1_02734): Quorum-sensing regulator protein F [K07715]
- flhD (ECOPMV1_01985): Flagellar transcriptional regulator FlhD [K02403]
- flhC (ECOPMV1_01984): Flagellar transcriptional regulator FlhC [K02402]
- kdpE (ECOPMV1_00707): KDP operon transcriptional regulatory protein KdpE [K07667]
- sdiA (ECOPMV1_02006): Regulatory protein SdiA [K07782]
- gadB (ECOPMV1_01626): Glutamate decarboxylase beta [K01580; EC 4.1.1.15]
- gadA (ECOPMV1_03849): Glutamate decarboxylase alpha [K01580; EC 4.1.1.15]
- gadC (ECOPMV1_01625): Extreme acid sensitivity protein [K20265]
- potF_2 (ECOPMV1_01583): Putrescine-binding periplasmic protein precursor [K02055]
- ydcV_3 (ECOPMV1_01586): Inner membrane ABC transporter permease protein ydcV [K02053]
- ydcU (ECOPMV1_01585): Inner membrane ABC transporter permease protein ydcU [K02054]
- potA_3 (ECOPMV1_01584): Spermidine/putrescine import ATP-binding protein PotA [K02052]
- livK (ECOPMV1_03772): Leucine-specific-binding protein precursor [K01999]
- livJ (ECOPMV1_03774): Leu/Ile/Val-binding protein precursor [K01999]
- livH (ECOPMV1_03771): LIV-I protein H [K01997]
- ECOPMV1_03770: leucine/isoleucine/valine transporter permease subunit [K01998]
- lptB_2 (ECOPMV1_03769): Lipopolysaccharide export system ATP-binding protein LptB [K01995]
- livF (ECOPMV1_03768): LIV-I protein F [K01996]
- rcsA (ECOPMV1_02040): Colanic acid capsular biosynthesis activation protein A [K07781]
- gmr_1 (ECOPMV1_01484): Cyclic di-GMP phosphodiesterase Gmr [K14051; EC 3.1.4.52]
- crp (ECOPMV1_03669): cAMP regulatory protein [K10914]
- zur (ECOPMV1_04427): Zinc uptake regulation protein [K09823]
- ribA (ECOPMV1_01475): GTP cyclohydrolase-2 [K01497; EC 3.5.4.25]
- ribD (ECOPMV1_00400): Riboflavin biosynthesis protein RibD [K11752; EC 3.5.4.26, 1.1.1.193]
- ydcZ (ECOPMV1_01590): Inner membrane protein ydcZ [K09936]
- ECOPMV1_02130: hypothetical protein [K09936]
- ttgC (ECOPMV1_01491): putative efflux pump outer membrane protein ttgC precursor [K18139]
- mdtP_1 (ECOPMV1_02300): Multidrug resistance outer membrane protein MdtP precursor [K18139]
- oppA (ECOPMV1_01376): Periplasmic oligopeptide-binding protein precursor [K15580]
- mppA (ECOPMV1_01526): Periplasmic murein peptide-binding protein precursor [K15580]
- oppB (ECOPMV1_01377): Oligopeptide transport system permease protein oppB [K15581]
- oppC (ECOPMV1_01378): Oligopeptide transport system permease protein oppC [K15582]
- gsiA_2 (ECOPMV1_01379): Glutathione import ATP-binding protein GsiA [K15583]
- gsiA_3 (ECOPMV1_01380): Glutathione import ATP-binding protein GsiA [K10823]
- ygiS (ECOPMV1_03328): Putative binding protein ygiS precursor [K02035]
- dppA_3 (ECOPMV1_04536): Dipeptide-binding protein [K02035]
- dppB_2 (ECOPMV1_04535): Dipeptide transport system permease protein dppB [K02033]
- ddpC (ECOPMV1_04534): putative D,D-dipeptide transport system permease protein ddpC [K02034]
- gsiA_12 (ECOPMV1_04533): Glutathione import ATP-binding protein GsiA [K02031]
- gsiA_11 (ECOPMV1_04532): Glutathione import ATP-binding protein GsiA [K02032]
- yidC (ECOPMV1_04044): Oxa1Ec [K03217]
- secE (ECOPMV1_02809): Preprotein translocase subunit SecE [K03073]
- secG (ECOPMV1_03484): Preprotein translocase band 1 subunit [K03075]
- secY (ECOPMV1_03611): hypothetical protein [K03076]
- yajC (ECOPMV1_00393): hypothetical protein [K03210]
- ftsY (ECOPMV1_03784): Cell division protein FtsY [K03110]
- secB (ECOPMV1_03945): Protein-export protein SecB [K03071]
- ffh (ECOPMV1_02840): p48 [K03106; EC 3.6.5.4]
